SRR9219929.asm1 (Gibbons-Lab/2021_microbiome_course_data): Tyrosine, Tryptophan, and Phenylalanine Metabolism
Organism: an organism or community that the file does not name
25 reactions and 29 genes.
The model file names no subsystems; reactions are grouped by the subsystem or pathway that their identifiers have in BiGG, VMH, KEGG or MetaCyc, so a group may be only a fragment of its pathway.

1. Amidase (AMID2), EC 3.5.1.11, 3.5.1.4
   H2O + 2 Phenylacetamide => Ammonium + Phenylacetic acid  (cytosol)
   Genes: k141_47_30

2. 3-deoxy-D-arabino-heptulosonate 7-phosphate synthetase (DDPA), EC 2.5.1.54
   D-Erythrose 4-phosphate + H2O + Phosphoenolpyruvate => 2-Dehydro-3-deoxy-D-arabino-heptonate 7-phosphate + Phosphate  (cytosol)
   Genes: k141_185_42 or k141_41_22

3. 3-dehydroquinate synthase (DHQS), EC 4.2.3.4
   2-Dehydro-3-deoxy-D-arabino-heptonate 7-phosphate => 3-Dehydroquinate + Phosphate  (cytosol)
   Genes: k141_91_27

4. 3-dehydroquinate dehydratase, irreversible (DHQTi), EC 4.2.1.10
   3-Dehydroquinate => 3-Dehydroshikimate + H2O  (cytosol)
   Genes: k141_246_46 or k141_249_10 or k141_91_27

5. Shikimate dehydrogenase (SHK3Dr), EC 1.1.1.25, 1.1.1.282
   3-Dehydroshikimate + H+ + Nicotinamide adenine dinucleotide phosphate - reduced <=> Nicotinamide adenine dinucleotide phosphate + Shikimate  (cytosol)
   Genes: k141_140_24 or k141_249_11 or k141_91_27

6. Shikimate kinase (SHKK), EC 2.7.1.71
   ATP + Shikimate => ADP + H+ + Shikimate 5-phosphate  (cytosol)
   Genes: k141_120_4 or k141_401_15 or k141_52_8 or k141_91_27

7. 3-phosphoshikimate 1-carboxyvinyltransferase (PSCVT), EC 2.5.1.19
   Phosphoenolpyruvate + Shikimate 5-phosphate <=> 5-O-(1-Carboxyvinyl)-3-phosphoshikimate + Phosphate  (cytosol)
   Genes: k141_106_23 or k141_91_27

8. Chorismate synthase (CHORS), EC 4.2.3.5
   5-O-(1-Carboxyvinyl)-3-phosphoshikimate => Chorismate + Phosphate  (cytosol)
   Genes: k141_188_12

9. Anthranilate synthase (ANS), EC 4.1.3.27
   Chorismate + L-Glutamine => Anthranilate + L-Glutamate + H+ + Pyruvate  (cytosol)
   Genes: k141_131_4 or k141_131_5 or k141_131_6 or (k141_131_4 and k141_131_5) or (k141_131_4 and k141_131_6)

10. Anthranilate phosphoribosyltransferase (ANPRT), EC 2.4.2.18
   Anthranilate + 5-Phospho-alpha-D-ribose 1-diphosphate => Diphosphate + N-(5-Phospho-D-ribosyl)anthranilate  (cytosol)
   Genes: k141_131_4 or k141_131_6

11. Phosphoribosylanthranilate isomerase (irreversible) (PRAIi), EC 5.3.1.24
   N-(5-Phospho-D-ribosyl)anthranilate => 1-(2-Carboxyphenylamino)-1-deoxy-D-ribulose 5-phosphate  (cytosol)
   Genes: k141_131_7 or k141_131_8

12. Indole-3-glycerol-phosphate synthase (IGPS), EC 4.1.1.48
   1-(2-Carboxyphenylamino)-1-deoxy-D-ribulose 5-phosphate + H+ => C'-(3-Indolyl)-glycerol 3-phosphate + CO2 + H2O  (cytosol)
   Genes: k141_131_5 or k141_131_7 or k141_131_8

13. Tryptophan synthase (indoleglycerol phosphate) (TRPS1), EC 4.2.1.20
   C'-(3-Indolyl)-glycerol 3-phosphate + L-Serine => Glyceraldehyde 3-phosphate + H2O + L-Tryptophan  (cytosol)
   Genes: k141_131_10 or k141_131_9 or (k141_131_10 and k141_131_9)

14. Tryptophan synthase (indoleglycerol phosphate) (TRPS3), EC 4.1.2.8, 4.2.1.20
   C'-(3-Indolyl)-glycerol 3-phosphate => Glyceraldehyde 3-phosphate + Indole  (cytosol)
   Genes: k141_131_10 or k141_131_9 or (k141_131_10 and k141_131_9)

15. Tryptophan synthase (indole) (TRPS2), EC 4.2.1.122, 4.2.1.20
   Indole + L-Serine => H2O + L-Tryptophan  (cytosol)
   Genes: k141_131_9 or (k141_131_10 and k141_131_9)

16. Phenylalanine transaminase (PHETA1), EC 2.6.1.1, 2.6.1.5, 2.6.1.57, 2.6.1.9
   2-Oxoglutarate + L-Phenylalanine <=> L-Glutamate + Phenylpyruvate  (cytosol)
   Genes: k141_168_5 or k141_184_17 or k141_229_8 or k141_402_15 or k141_47_32 or k141_97_90

17. Tyrosine transaminase (TYRTA), EC 2.6.1.1, 2.6.1.5, 2.6.1.57, 2.6.1.9
   2-Oxoglutarate + L-Tyrosine <=> 3-(4-Hydroxyphenyl)pyruvate + L-Glutamate  (cytosol)
   Genes: k141_168_5 or k141_184_17 or k141_229_8 or k141_402_15 or k141_47_32 or k141_97_90

18. Tyrosine transaminase  irreversible (TYRTAi), EC 2.6.1.1, 2.6.1.5, 2.6.1.57, 2.6.1.9
   3-(4-Hydroxyphenyl)pyruvate + L-Glutamate => 2-Oxoglutarate + L-Tyrosine  (cytosol)
   Genes: k141_184_17 or k141_402_15

19. Chorismate mutase (CHORM), EC 5.4.99.5
   Chorismate => Prephenate  (cytosol)
   Genes: k141_315_17 or k141_411_4

20. Prephenate dehydrogenase (PPND), EC 1.3.1.12
   Nicotinamide adenine dinucleotide + Prephenate => 3-(4-Hydroxyphenyl)pyruvate + CO2 + Nicotinamide adenine dinucleotide - reduced  (cytosol)
   Genes: k141_106_22 or k141_106_23

21. Prephenate dehydrogenase  NADP (PPND2), EC 1.3.1.13
   Nicotinamide adenine dinucleotide phosphate + Prephenate => 3-(4-Hydroxyphenyl)pyruvate + CO2 + Nicotinamide adenine dinucleotide phosphate - reduced  (cytosol)
   Genes: k141_106_22

22. Prephenate dehydratase (PPNDH), EC 4.2.1.51, 4.2.1.91
   H+ + Prephenate => CO2 + H2O + Phenylpyruvate  (cytosol)
   Genes: k141_411_4

23. Indole 3 pyruvate decarboxylase (INDPYRD), EC 4.1.1.43, 4.1.1.74
   H+ + Indolepyruvate <=> CO2 + Indole 3 acetaldehyde  (cytosol)

24. Quinate dehydrogenase (QUINDH), EC 1.1.1.24, 1.1.1.282
   Nicotinamide adenine dinucleotide + Quinate => 3-Dehydroquinate + H+ + Nicotinamide adenine dinucleotide - reduced  (cytosol)
   Genes: k141_249_11

25. Quinate dehydrogenase (NADP) (QUINDHyi)
   Nicotinamide adenine dinucleotide phosphate + Quinate => 3-Dehydroquinate + H+ + Nicotinamide adenine dinucleotide phosphate - reduced  (cytosol)
   Genes: k141_249_11

Genes: k141_47_30, k141_131_4, k141_131_6, k141_131_5, k141_315_17, k141_411_4, k141_188_12, k141_185_42, k141_41_22, k141_91_27, k141_246_46, k141_249_10, k141_131_7, k141_131_8, k141_168_5, k141_184_17, k141_229_8, k141_402_15, k141_47_32, k141_97_90, k141_106_22, k141_106_23, k141_249_11, k141_140_24, k141_120_4, k141_401_15, k141_52_8, k141_131_10, k141_131_9